guanosine deoxyribonucleotides de novo biosynthesis II in Opitutus sp. GAS368
Subsystem of Opitutus_sp_GAS368 (AuReMe/HoloInteract), a genome-scale metabolic model of Opitutus sp. GAS368. It holds 3 reactions and 3 genes.

- GDP + a reduced thioredoxin → dGDP + an oxidized thioredoxin + H2O in the cytosol. ribonucleoside-diphosphate reductase activity, thioredoxin disulfide as acceptor, encoded by (BLU29_RS03195) or (BLU29_RS03200).
- ATP + dGDP → ADP + dGTP in the cytosol. nucleoside-diphosphate kinase, encoded by BLU29_RS16890.
- GDP + a reduced NrdH glutaredoxin-like protein → dGDP + an oxidized NrdH glutaredoxin-like protein + H2O in the cytosol. ribonucleoside-diphosphate reductase activity, thioredoxin disulfide as acceptor, encoded by (BLU29_RS03195) or (BLU29_RS03200).

Genes: BLU29_RS16890, BLU29_RS03195, BLU29_RS03200